One subsystem of ecModel of iML1515 (NBISweden/workshop_omics_integration), a genome-scale metabolic model of Escherichia coli str. K-12 substr. MG1655: 550 reactions and 9 genes (part 1 of 4).
The model file names no subsystems; reactions are grouped by the subsystem or pathway that their identifiers have in BiGG, VMH, KEGG or MetaCyc, so a group may be only a fragment of its pathway.

1. GTP transport via diffusion (extracellular to periplasm)
   GTP [extracellular space] -> GTP [periplasm]
   Genes: phoE [b0241] or ompN [b1377] or ompC [b2215] or ompF [b0929]

2. Proton transport via diffusion (extracellular to periplasm)
   H+ [extracellular space] -> H+ [periplasm]
   Genes: ompN [b1377] or phoE [b0241] or ompF [b0929] or ompC [b2215]

3. H2O transport via diffusion (extracellular to periplasm)
   H2O [extracellular space] -> H2O [periplasm]
   Genes: ompN [b1377] or ompC [b2215] or ompG [b1319] or ompL [b3875] or spontaneous or ompA [b0957] or phoE [b0241] or ompF [b0929]

4. N-acetylmuramate transport via diffusion (extracellular to periplasm)
   N-Acetylmuramate [extracellular space] -> N-Acetylmuramate [periplasm]
   Genes: ompN [b1377] or phoE [b0241] or ompF [b0929] or ompC [b2215]

5. Oxygen transport via diffusion (extracellular to periplasm)
   O2 [extracellular space] -> O2 [periplasm]
   Genes: ompN [b1377] or phoE [b0241] or ompF [b0929] or ompC [b2215]

6. Phosphate transport via diffusion (extracellular to periplasm)
   Phosphate [extracellular space] -> Phosphate [periplasm]
   Genes: ompN [b1377] or phoE [b0241] or ompF [b0929] or ompC [b2215]

7. Sodium transport via diffusion (extracellular to periplasm)
   Sodium [extracellular space] -> Sodium [periplasm]
   Genes: ompN [b1377] or phoE [b0241] or ompF [b0929] or ompC [b2215]

8. Ammonia transport via diffusion (extracellular to periplasm)
   Ammonium [extracellular space] -> Ammonium [periplasm]
   Genes: phoE [b0241] or ompN [b1377] or ompC [b2215] or ompF [b0929]

9. CO2 transport via diffusion (extracellular to periplasm)
   CO2 CO2 [extracellular space] -> CO2 CO2 [periplasm]
   Genes: ompN [b1377] or phoE [b0241] or ompF [b0929] or ompC [b2215]

10. GDP transport via diffusion (extracellular to periplasm)
   GDP C10H12N5O11P2 [extracellular space] -> GDP C10H12N5O11P2 [periplasm]
   Genes: ompC [b2215] or ompF [b0929] or ompN [b1377] or phoE [b0241]

11. Hydrogen peroxide transport via diffusion (external)
   Hydrogen peroxide [extracellular space] -> Hydrogen peroxide [periplasm]
   Genes: ompN [b1377] or phoE [b0241] or ompF [b0929] or ompC [b2215]

12. AMP transport via diffusion (extracellular to periplasm)
   AMP C10H12N5O7P [extracellular space] -> AMP C10H12N5O7P [periplasm]
   Genes: ompF [b0929] or ompC [b2215] or phoE [b0241] or ompN [b1377]

13. Arbutin transport via diffusion (extracellular to periplasm)
   Arbutin C12H16O7 [extracellular space] -> Arbutin C12H16O7 [periplasm]
   Genes: ompN [b1377] or ompC [b2215] or ompF [b0929] or phoE [b0241]

14. GTP transport via diffusion (extracellular to periplasm) (reversible)
   GTP [periplasm] -> GTP [extracellular space]
   Genes: phoE [b0241] or ompN [b1377] or ompC [b2215] or ompF [b0929]

15. Proton transport via diffusion (extracellular to periplasm) (reversible)
   H+ [periplasm] -> H+ [extracellular space]
   Genes: ompN [b1377] or phoE [b0241] or ompF [b0929] or ompC [b2215]

16. H2O transport via diffusion (extracellular to periplasm) (reversible)
   H2O [periplasm] -> H2O [extracellular space]
   Genes: ompN [b1377] or ompC [b2215] or ompG [b1319] or ompL [b3875] or spontaneous or ompA [b0957] or phoE [b0241] or ompF [b0929]

17. Oxygen transport via diffusion (extracellular to periplasm) (reversible)
   O2 [periplasm] -> O2 [extracellular space]
   Genes: ompN [b1377] or phoE [b0241] or ompF [b0929] or ompC [b2215]

18. Phosphate transport via diffusion (extracellular to periplasm) (reversible)
   Phosphate [periplasm] -> Phosphate [extracellular space]
   Genes: ompN [b1377] or phoE [b0241] or ompF [b0929] or ompC [b2215]

19. Sodium transport via diffusion (extracellular to periplasm) (reversible)
   Sodium [periplasm] -> Sodium [extracellular space]
   Genes: ompN [b1377] or phoE [b0241] or ompF [b0929] or ompC [b2215]

20. Ammonia transport via diffusion (extracellular to periplasm) (reversible)
   Ammonium [periplasm] -> Ammonium [extracellular space]
   Genes: phoE [b0241] or ompN [b1377] or ompC [b2215] or ompF [b0929]

21. CO2 transport via diffusion (extracellular to periplasm) (reversible)
   CO2 CO2 [periplasm] -> CO2 CO2 [extracellular space]
   Genes: ompN [b1377] or phoE [b0241] or ompF [b0929] or ompC [b2215]

22. GDP transport via diffusion (extracellular to periplasm) (reversible)
   GDP C10H12N5O11P2 [periplasm] -> GDP C10H12N5O11P2 [extracellular space]
   Genes: ompC [b2215] or ompF [b0929] or ompN [b1377] or phoE [b0241]

23. Hydrogen peroxide transport via diffusion (external) (reversible)
   Hydrogen peroxide [periplasm] -> Hydrogen peroxide [extracellular space]
   Genes: ompN [b1377] or phoE [b0241] or ompF [b0929] or ompC [b2215]

24. AMP transport via diffusion (extracellular to periplasm) (reversible)
   AMP C10H12N5O7P [periplasm] -> AMP C10H12N5O7P [extracellular space]
   Genes: ompF [b0929] or ompC [b2215] or phoE [b0241] or ompN [b1377]

25. L-glutamate transport via diffusion (extracellular to periplasm)
   L-Glutamate [extracellular space] -> L-Glutamate [periplasm]
   Genes: ompN [b1377] or phoE [b0241] or ompF [b0929] or ompC [b2215]

26. L-glutamate transport via diffusion (extracellular to periplasm) (reversible)
   L-Glutamate [periplasm] -> L-Glutamate [extracellular space]
   Genes: ompN [b1377] or phoE [b0241] or ompF [b0929] or ompC [b2215]

27. Glycine transport via diffusion (extracellular to periplasm)
   Glycine [extracellular space] -> Glycine [periplasm]
   Genes: ompN [b1377] or phoE [b0241] or ompF [b0929] or ompC [b2215]

28. Glycine transport via diffusion (extracellular to periplasm) (reversible)
   Glycine [periplasm] -> Glycine [extracellular space]
   Genes: ompN [b1377] or phoE [b0241] or ompF [b0929] or ompC [b2215]

29. Glyceraldehyde transport via diffusion (extracellular to periplasm)
   D-Glyceraldehyde [extracellular space] -> D-Glyceraldehyde [periplasm]
   Genes: ompN [b1377] or phoE [b0241] or ompF [b0929] or ompC [b2215]

30. Glyceraldehyde transport via diffusion (extracellular to periplasm) (reversible)
   D-Glyceraldehyde [periplasm] -> D-Glyceraldehyde [extracellular space]
   Genes: ompN [b1377] or phoE [b0241] or ompF [b0929] or ompC [b2215]

31. Glycine betaine transport via diffusion (extracellular to periplasm)
   Glycine betaine [extracellular space] -> Glycine betaine [periplasm]
   Genes: ompN [b1377] or phoE [b0241] or ompF [b0929] or ompC [b2215]

32. Glycine betaine transport via diffusion (extracellular to periplasm) (reversible)
   Glycine betaine [periplasm] -> Glycine betaine [extracellular space]
   Genes: ompN [b1377] or phoE [b0241] or ompF [b0929] or ompC [b2215]

33. Glycerol transport via diffusion (extracellular to periplasm)
   Glycerol [extracellular space] -> Glycerol [periplasm]
   Genes: ompN [b1377] or phoE [b0241] or ompF [b0929] or ompC [b2215]

34. Glycerol transport via diffusion (extracellular to periplasm) (reversible)
   Glycerol [periplasm] -> Glycerol [extracellular space]
   Genes: ompN [b1377] or phoE [b0241] or ompF [b0929] or ompC [b2215]

35. Glycerol-3-phosphate transport via diffusion (extracellular to periplasm)
   Glycerol 3-phosphate [extracellular space] -> Glycerol 3-phosphate [periplasm]
   Genes: ompN [b1377] or phoE [b0241] or ompF [b0929] or ompC [b2215]

36. Glycerol-3-phosphate transport via diffusion (extracellular to periplasm) (reversible)
   Glycerol 3-phosphate [periplasm] -> Glycerol 3-phosphate [extracellular space]
   Genes: ompN [b1377] or phoE [b0241] or ompF [b0929] or ompC [b2215]

37. Glycolate transport via diffusion (extracellular to periplasm)
   Glycolate C2H3O3 [extracellular space] -> Glycolate C2H3O3 [periplasm]
   Genes: ompN [b1377] or phoE [b0241] or ompF [b0929] or ompC [b2215]

38. Glycolate transport via diffusion (extracellular to periplasm) (reversible)
   Glycolate C2H3O3 [periplasm] -> Glycolate C2H3O3 [extracellular space]
   Genes: ompN [b1377] or phoE [b0241] or ompF [b0929] or ompC [b2215]

39. Hydrogen transport via diffusion (extracellular to periplasm)
   Hydrogen [extracellular space] -> Hydrogen [periplasm]
   Genes: ompN [b1377] or phoE [b0241] or ompF [b0929] or ompC [b2215]

40. Hydrogen transport via diffusion (extracellular to periplasm) (reversible)
   Hydrogen [periplasm] -> Hydrogen [extracellular space]
   Genes: ompN [b1377] or phoE [b0241] or ompF [b0929] or ompC [b2215]

41. 1,5-Diaminopentane transport via diffusion (extracellular to periplasm)
   1,5-Diaminopentane [extracellular space] -> 1,5-Diaminopentane [periplasm]
   Genes: ompN [b1377] or phoE [b0241] or ompF [b0929] or ompC [b2215]

42. 1,5-Diaminopentane transport via diffusion (extracellular to periplasm) (reversible)
   1,5-Diaminopentane [periplasm] -> 1,5-Diaminopentane [extracellular space]
   Genes: ompN [b1377] or phoE [b0241] or ompF [b0929] or ompC [b2215]

43. (S)-Propane-1,2-diol transport via diffusion (extracellular to periplasm)
   (S)-Propane-1,2-diol [extracellular space] -> (S)-Propane-1,2-diol [periplasm]
   Genes: ompN [b1377] or phoE [b0241] or ompF [b0929] or ompC [b2215]

44. (S)-Propane-1,2-diol transport via diffusion (extracellular to periplasm) (reversible)
   (S)-Propane-1,2-diol [periplasm] -> (S)-Propane-1,2-diol [extracellular space]
   Genes: ompN [b1377] or phoE [b0241] or ompF [b0929] or ompC [b2215]

45. 2-dehydro-3-deoxy-D-gluconate transport via diffusion (extracellular to periplasm)
   2-Dehydro-3-deoxy-D-gluconate [extracellular space] -> 2-Dehydro-3-deoxy-D-gluconate [periplasm]
   Genes: ompN [b1377] or phoE [b0241] or ompF [b0929] or ompC [b2215]

46. 2-dehydro-3-deoxy-D-gluconate transport via diffusion (extracellular to periplasm) (reversible)
   2-Dehydro-3-deoxy-D-gluconate [periplasm] -> 2-Dehydro-3-deoxy-D-gluconate [extracellular space]
   Genes: ompN [b1377] or phoE [b0241] or ompF [b0929] or ompC [b2215]

47. Meso-2,6-Diaminoheptanedioate transport via diffusion (extracellular to periplasm)
   Meso-2,6-Diaminoheptanedioate [extracellular space] -> Meso-2,6-Diaminoheptanedioate [periplasm]
   Genes: ompN [b1377] or phoE [b0241] or ompF [b0929] or ompC [b2215]

48. Meso-2,6-Diaminoheptanedioate transport via diffusion (extracellular to periplasm) (reversible)
   Meso-2,6-Diaminoheptanedioate [periplasm] -> Meso-2,6-Diaminoheptanedioate [extracellular space]
   Genes: ompN [b1377] or phoE [b0241] or ompF [b0929] or ompC [b2215]

49. 3-hydroxycinnamic acid transport via diffusion (extracellular to periplasm)
   3-hydroxycinnamic acid [extracellular space] -> 3-hydroxycinnamic acid [periplasm]
   Genes: ompN [b1377] or phoE [b0241] or ompF [b0929] or ompC [b2215]

50. 3-hydroxycinnamic acid transport via diffusion (extracellular to periplasm) (reversible)
   3-hydroxycinnamic acid [periplasm] -> 3-hydroxycinnamic acid [extracellular space]
   Genes: ompN [b1377] or phoE [b0241] or ompF [b0929] or ompC [b2215]

51. 3-(3-hydroxyphenyl)propionate transport via diffusion (extracellular to periplasm)
   3-(3-hydroxy-phenyl)propionate [extracellular space] -> 3-(3-hydroxy-phenyl)propionate [periplasm]
   Genes: ompC [b2215] or ompF [b0929] or ompN [b1377] or phoE [b0241]

52. 3-(3-hydroxyphenyl)propionate transport via diffusion (extracellular to periplasm) (reversible)
   3-(3-hydroxy-phenyl)propionate [periplasm] -> 3-(3-hydroxy-phenyl)propionate [extracellular space]
   Genes: ompC [b2215] or ompF [b0929] or ompN [b1377] or phoE [b0241]

53. Acetate transport via diffusion (extracellular to periplasm)
   Acetate [extracellular space] -> Acetate [periplasm]
   Genes: ompN [b1377] or phoE [b0241] or ompF [b0929] or ompC [b2215]

54. Acetate transport via diffusion (extracellular to periplasm) (reversible)
   Acetate [periplasm] -> Acetate [extracellular space]
   Genes: ompN [b1377] or phoE [b0241] or ompF [b0929] or ompC [b2215]

55. Acetaldehyde transport via diffusion (extracellular to periplasm)
   Acetaldehyde [extracellular space] -> Acetaldehyde [periplasm]
   Genes: ompN [b1377] or phoE [b0241] or ompF [b0929] or ompC [b2215]

56. Acetaldehyde transport via diffusion (extracellular to periplasm) (reversible)
   Acetaldehyde [periplasm] -> Acetaldehyde [extracellular space]
   Genes: ompN [b1377] or phoE [b0241] or ompF [b0929] or ompC [b2215]

57. N-acetyl-D-mannosamine transport via diffusion (extracellular to periplasm)
   N-Acetyl-D-mannosamine [extracellular space] -> N-Acetyl-D-mannosamine [periplasm]
   Genes: ompF [b0929] or ompC [b2215] or phoE [b0241] or ompN [b1377]

58. N-acetyl-D-mannosamine transport via diffusion (extracellular to periplasm) (reversible)
   N-Acetyl-D-mannosamine [periplasm] -> N-Acetyl-D-mannosamine [extracellular space]
   Genes: ompF [b0929] or ompC [b2215] or phoE [b0241] or ompN [b1377]

59. D-galactose transport via diffusion (extracellular to periplasm)
   D-Galactose [extracellular space] -> D-Galactose [periplasm]
   Genes: ompN [b1377] or phoE [b0241] or ompF [b0929] or ompC [b2215]

60. D-galactose transport via diffusion (extracellular to periplasm) (reversible)
   D-Galactose [periplasm] -> D-Galactose [extracellular space]
   Genes: ompN [b1377] or phoE [b0241] or ompF [b0929] or ompC [b2215]

61. D-galactarte transport via diffusion (extracellular to periplasm)
   D-Galactarate [extracellular space] -> D-Galactarate [periplasm]
   Genes: ompN [b1377] or phoE [b0241] or ompF [b0929] or ompC [b2215]

62. D-galactarte transport via diffusion (extracellular to periplasm) (reversible)
   D-Galactarate [periplasm] -> D-Galactarate [extracellular space]
   Genes: ompN [b1377] or phoE [b0241] or ompF [b0929] or ompC [b2215]

63. D-galactonate transport via diffusion (extracellular to periplasm)
   D-Galactonate [extracellular space] -> D-Galactonate [periplasm]
   Genes: ompN [b1377] or phoE [b0241] or ompF [b0929] or ompC [b2215]

64. D-galactonate transport via diffusion (extracellular to periplasm) (reversible)
   D-Galactonate [periplasm] -> D-Galactonate [extracellular space]
   Genes: ompN [b1377] or phoE [b0241] or ompF [b0929] or ompC [b2215]

65. Galactitol transport via diffusion (extracellular to periplasm)
   Galactitol [extracellular space] -> Galactitol [periplasm]
   Genes: ompN [b1377] or phoE [b0241] or ompF [b0929] or ompC [b2215]

66. Galactitol transport via diffusion (extracellular to periplasm) (reversible)
   Galactitol [periplasm] -> Galactitol [extracellular space]
   Genes: ompN [b1377] or phoE [b0241] or ompF [b0929] or ompC [b2215]

67. D-galacturonate transport via diffusion (extracellular to periplasm)
   D-Galacturonate [extracellular space] -> D-Galacturonate [periplasm]
   Genes: ompN [b1377] or phoE [b0241] or ompF [b0929] or ompC [b2215]

68. D-galacturonate transport via diffusion (extracellular to periplasm) (reversible)
   D-Galacturonate [periplasm] -> D-Galacturonate [extracellular space]
   Genes: ompN [b1377] or phoE [b0241] or ompF [b0929] or ompC [b2215]

69. D-glucosamine transport via diffusion (extracellular to periplasm)
   D-Glucosamine [extracellular space] -> D-Glucosamine [periplasm]
   Genes: ompN [b1377] or phoE [b0241] or ompF [b0929] or ompC [b2215]

70. D-glucosamine transport via diffusion (extracellular to periplasm) (reversible)
   D-Glucosamine [periplasm] -> D-Glucosamine [extracellular space]
   Genes: ompN [b1377] or phoE [b0241] or ompF [b0929] or ompC [b2215]

71. Gamma-butyrobetaine transport via diffusion (extracellular to periplasm)
   Gamma-butyrobetaine [extracellular space] -> Gamma-butyrobetaine [periplasm]
   Genes: ompN [b1377] or phoE [b0241] or ompF [b0929] or ompC [b2215]

72. Gamma-butyrobetaine transport via diffusion (extracellular to periplasm) (reversible)
   Gamma-butyrobetaine [periplasm] -> Gamma-butyrobetaine [extracellular space]
   Genes: ompN [b1377] or phoE [b0241] or ompF [b0929] or ompC [b2215]

73. L-histidine transport via diffusion (extracellular to periplasm)
   L-Histidine [extracellular space] -> L-Histidine [periplasm]
   Genes: ompN [b1377] or phoE [b0241] or ompF [b0929] or ompC [b2215]

74. L-histidine transport via diffusion (extracellular to periplasm) (reversible)
   L-Histidine [periplasm] -> L-Histidine [extracellular space]
   Genes: ompN [b1377] or phoE [b0241] or ompF [b0929] or ompC [b2215]

75. Hexanoate transport via diffusion (extracellular to periplasm)
   Hexanoate (n-C6:0) [extracellular space] -> Hexanoate (n-C6:0) [periplasm]
   Genes: ompN [b1377] or phoE [b0241] or ompF [b0929] or ompC [b2215]

76. Hexanoate transport via diffusion (extracellular to periplasm) (reversible)
   Hexanoate (n-C6:0) [periplasm] -> Hexanoate (n-C6:0) [extracellular space]
   Genes: ompN [b1377] or phoE [b0241] or ompF [b0929] or ompC [b2215]

77. Hypoxanthine transport via diffusion (extracellular to periplasm)
   Hypoxanthine [extracellular space] -> Hypoxanthine [periplasm]
   Genes: ompF [b0929] or ompC [b2215] or phoE [b0241] or ompN [b1377]

78. Hypoxanthine transport via diffusion (extracellular to periplasm) (reversible)
   Hypoxanthine [periplasm] -> Hypoxanthine [extracellular space]
   Genes: ompF [b0929] or ompC [b2215] or phoE [b0241] or ompN [b1377]

79. L-idonate transport via diffusion (extracellular to periplasm)
   L-Idonate [extracellular space] -> L-Idonate [periplasm]
   Genes: ompN [b1377] or phoE [b0241] or ompF [b0929] or ompC [b2215]

80. L-idonate transport via diffusion (extracellular to periplasm) (reversible)
   L-Idonate [periplasm] -> L-Idonate [extracellular space]
   Genes: ompN [b1377] or phoE [b0241] or ompF [b0929] or ompC [b2215]

81. L-isoleucine transport via diffusion (extracellular to periplasm)
   L-Isoleucine [extracellular space] -> L-Isoleucine [periplasm]
   Genes: ompN [b1377] or phoE [b0241] or ompF [b0929] or ompC [b2215]

82. L-isoleucine transport via diffusion (extracellular to periplasm) (reversible)
   L-Isoleucine [periplasm] -> L-Isoleucine [extracellular space]
   Genes: ompN [b1377] or phoE [b0241] or ompF [b0929] or ompC [b2215]

83. Inositol transport via diffusion (extracellular to periplasm)
   Myo-Inositol [extracellular space] -> Myo-Inositol [periplasm]
   Genes: ompN [b1377] or phoE [b0241] or ompF [b0929] or ompC [b2215]

84. Inositol transport via diffusion (extracellular to periplasm) (reversible)
   Myo-Inositol [periplasm] -> Myo-Inositol [extracellular space]
   Genes: ompN [b1377] or phoE [b0241] or ompF [b0929] or ompC [b2215]

85. Potassium transport via diffusion (extracellular to periplasm)
   Potassium [extracellular space] -> Potassium [periplasm]
   Genes: ompN [b1377] or phoE [b0241] or ompF [b0929] or ompC [b2215]

86. Potassium transport via diffusion (extracellular to periplasm) (reversible)
   Potassium [periplasm] -> Potassium [extracellular space]
   Genes: ompN [b1377] or phoE [b0241] or ompF [b0929] or ompC [b2215]

87. D-lactate transport via diffusion (extracellular to periplasm)
   D-Lactate [extracellular space] -> D-Lactate [periplasm]
   Genes: ompN [b1377] or phoE [b0241] or ompF [b0929] or ompC [b2215]

88. D-lactate transport via diffusion (extracellular to periplasm) (reversible)
   D-Lactate [periplasm] -> D-Lactate [extracellular space]
   Genes: ompN [b1377] or phoE [b0241] or ompF [b0929] or ompC [b2215]

89. Fructoselysine transporter via diffusion (extracellular)
   Fructoselysine [extracellular space] -> Fructoselysine [periplasm]
   Genes: ompN [b1377] or phoE [b0241] or ompF [b0929] or ompC [b2215]

90. Fructoselysine transporter via diffusion (extracellular) (reversible)
   Fructoselysine [periplasm] -> Fructoselysine [extracellular space]
   Genes: ompN [b1377] or phoE [b0241] or ompF [b0929] or ompC [b2215]

91. L-aspartate transport via diffusion (extracellular to periplasm)
   L-Aspartate [extracellular space] -> L-Aspartate [periplasm]
   Genes: ompN [b1377] or phoE [b0241] or ompF [b0929] or ompC [b2215]

92. L-aspartate transport via diffusion (extracellular to periplasm) (reversible)
   L-Aspartate [periplasm] -> L-Aspartate [extracellular space]
   Genes: ompN [b1377] or phoE [b0241] or ompF [b0929] or ompC [b2215]

93. Indole transport via diffusion (extracellular to periplasm)
   Indole [extracellular space] -> Indole [periplasm]
   Genes: ompN [b1377] or phoE [b0241] or ompF [b0929] or ompC [b2215]

94. Indole transport via diffusion (extracellular to periplasm) (reversible)
   Indole [periplasm] -> Indole [extracellular space]
   Genes: ompN [b1377] or phoE [b0241] or ompF [b0929] or ompC [b2215]

95. L-lactate transport via diffusion (extracellular to periplasm)
   L-Lactate [extracellular space] -> L-Lactate [periplasm]
   Genes: ompC [b2215] or ompF [b0929] or ompN [b1377] or phoE [b0241]

96. L-lactate transport via diffusion (extracellular to periplasm) (reversible)
   L-Lactate [periplasm] -> L-Lactate [extracellular space]
   Genes: ompC [b2215] or ompF [b0929] or ompN [b1377] or phoE [b0241]

97. D-glucarate transport via diffusion (extracellular to periplasm)
   D-Glucarate [extracellular space] -> D-Glucarate [periplasm]
   Genes: ompN [b1377] or phoE [b0241] or ompF [b0929] or ompC [b2215]

98. D-glucarate transport via diffusion (extracellular to periplasm) (reversible)
   D-Glucarate [periplasm] -> D-Glucarate [extracellular space]
   Genes: ompN [b1377] or phoE [b0241] or ompF [b0929] or ompC [b2215]

99. D-gluconate transport via diffusion (extracellular to periplasm)
   D-Gluconate [extracellular space] -> D-Gluconate [periplasm]
   Genes: ompN [b1377] or phoE [b0241] or ompF [b0929] or ompC [b2215]

100. D-gluconate transport via diffusion (extracellular to periplasm) (reversible)
   D-Gluconate [periplasm] -> D-Gluconate [extracellular space]
   Genes: ompN [b1377] or phoE [b0241] or ompF [b0929] or ompC [b2215]

101. D-glucuronat transport via diffusion (extracellular to periplasm)
   D-Glucuronate [extracellular space] -> D-Glucuronate [periplasm]
   Genes: ompN [b1377] or phoE [b0241] or ompF [b0929] or ompC [b2215]

102. D-glucuronat transport via diffusion (extracellular to periplasm) (reversible)
   D-Glucuronate [periplasm] -> D-Glucuronate [extracellular space]
   Genes: ompN [b1377] or phoE [b0241] or ompF [b0929] or ompC [b2215]

103. L-glutamine transport via diffusion (extracellular to periplasm)
   L-Glutamine [extracellular space] -> L-Glutamine [periplasm]
   Genes: ompC [b2215] or ompF [b0929] or ompN [b1377] or phoE [b0241]

104. L-glutamine transport via diffusion (extracellular to periplasm) (reversible)
   L-Glutamine [periplasm] -> L-Glutamine [extracellular space]
   Genes: ompC [b2215] or ompF [b0929] or ompN [b1377] or phoE [b0241]

105. Octanoate transport via diffusion (extracellular to periplasm)
   Octanoate (n-C8:0) [extracellular space] -> Octanoate (n-C8:0) [periplasm]
   Genes: ompN [b1377] or phoE [b0241] or ompF [b0929] or ompC [b2215]

106. Octanoate transport via diffusion (extracellular to periplasm) (reversible)
   Octanoate (n-C8:0) [periplasm] -> Octanoate (n-C8:0) [extracellular space]
   Genes: ompN [b1377] or phoE [b0241] or ompF [b0929] or ompC [b2215]

107. Ornithine transport via diffusion (extracellular to periplasm)
   Ornithine [extracellular space] -> Ornithine [periplasm]
   Genes: ompN [b1377] or phoE [b0241] or ompF [b0929] or ompC [b2215]

108. Ornithine transport via diffusion (extracellular to periplasm) (reversible)
   Ornithine [periplasm] -> Ornithine [extracellular space]
   Genes: ompN [b1377] or phoE [b0241] or ompF [b0929] or ompC [b2215]

109. L-rhamnose transport via diffusion (extracellular to periplasm)
   L-Rhamnose [extracellular space] -> L-Rhamnose [periplasm]
   Genes: ompF [b0929] or phoE [b0241] or ompC [b2215] or ompN [b1377]

110. L-rhamnose transport via diffusion (extracellular to periplasm) (reversible)
   L-Rhamnose [periplasm] -> L-Rhamnose [extracellular space]
   Genes: ompF [b0929] or phoE [b0241] or ompC [b2215] or ompN [b1377]

111. Glucose transport via diffusion (extracellular to periplasm)
   D-Glucose [extracellular space] -> D-Glucose [periplasm]
   Genes: lamB [b4036]

112. (reversible)
   D-Glucose [periplasm] -> D-Glucose [extracellular space]
   Genes: phoE [b0241] or ompF [b0929] or ompN [b1377] or ompC [b2215]

113. L-phenylalanine transport via diffusion (extracellular to periplasm)
   L-Phenylalanine [extracellular space] -> L-Phenylalanine [periplasm]
   Genes: ompN [b1377] or phoE [b0241] or ompF [b0929] or ompC [b2215]

114. L-phenylalanine transport via diffusion (extracellular to periplasm) (reversible)
   L-Phenylalanine [periplasm] -> L-Phenylalanine [extracellular space]
   Genes: ompN [b1377] or phoE [b0241] or ompF [b0929] or ompC [b2215]

115. Pantothenate transport via diffusion (extracellular to periplasm)
   (R)-Pantothenate [extracellular space] -> (R)-Pantothenate [periplasm]
   Genes: ompN [b1377] or phoE [b0241] or ompF [b0929] or ompC [b2215]

116. Pantothenate transport via diffusion (extracellular to periplasm) (reversible)
   (R)-Pantothenate [periplasm] -> (R)-Pantothenate [extracellular space]
   Genes: ompN [b1377] or phoE [b0241] or ompF [b0929] or ompC [b2215]

117. 3-phenylpropionate transport via diffusion (extracellular to periplasm)
   Phenylpropanoate [extracellular space] -> Phenylpropanoate [periplasm]
   Genes: ompN [b1377] or phoE [b0241] or ompF [b0929] or ompC [b2215]

118. 3-phenylpropionate transport via diffusion (extracellular to periplasm) (reversible)
   Phenylpropanoate [periplasm] -> Phenylpropanoate [extracellular space]
   Genes: ompN [b1377] or phoE [b0241] or ompF [b0929] or ompC [b2215]

119. Phosphonate transport via diffusion (extracellular to periplasm)
   Phosphonate [extracellular space] -> Phosphonate [periplasm]
   Genes: ompN [b1377] or phoE [b0241] or ompF [b0929] or ompC [b2215]

120. Phosphonate transport via diffusion (extracellular to periplasm) (reversible)
   Phosphonate [periplasm] -> Phosphonate [extracellular space]
   Genes: ompN [b1377] or phoE [b0241] or ompF [b0929] or ompC [b2215]

121. Putrescine transport via diffusion (extracellular to periplasm)
   Putrescine [extracellular space] -> Putrescine [periplasm]
   Genes: ompN [b1377] or phoE [b0241] or ompF [b0929] or ompC [b2215]

122. Putrescine transport via diffusion (extracellular to periplasm) (reversible)
   Putrescine [periplasm] -> Putrescine [extracellular space]
   Genes: ompN [b1377] or phoE [b0241] or ompF [b0929] or ompC [b2215]

123. Pyruvate transport via diffusion (extracellular to periplasm)
   Pyruvate [extracellular space] -> Pyruvate [periplasm]
   Genes: ompN [b1377] or phoE [b0241] or ompF [b0929] or ompC [b2215]

124. Pyruvate transport via diffusion (extracellular to periplasm) (reversible)
   Pyruvate [periplasm] -> Pyruvate [extracellular space]
   Genes: ompN [b1377] or phoE [b0241] or ompF [b0929] or ompC [b2215]

125. D-serine transport via diffusion (extracellular to periplasm)
   D-Serine [extracellular space] -> D-Serine [periplasm]
   Genes: ompN [b1377] or phoE [b0241] or ompF [b0929] or ompC [b2215]

126. D-serine transport via diffusion (extracellular to periplasm) (reversible)
   D-Serine [periplasm] -> D-Serine [extracellular space]
   Genes: ompN [b1377] or phoE [b0241] or ompF [b0929] or ompC [b2215]

127. L-serine transport via diffusion (extracellular to periplasm)
   L-Serine [extracellular space] -> L-Serine [periplasm]
   Genes: ompN [b1377] or phoE [b0241] or ompF [b0929] or ompC [b2215]

128. L-serine transport via diffusion (extracellular to periplasm) (reversible)
   L-Serine [periplasm] -> L-Serine [extracellular space]
   Genes: ompN [b1377] or phoE [b0241] or ompF [b0929] or ompC [b2215]

129. Sulfate transport via diffusion (extracellular to periplasm)
   Sulfate [extracellular space] -> Sulfate [periplasm]
   Genes: ompN [b1377] or phoE [b0241] or ompF [b0929] or ompC [b2215]

130. Sulfate transport via diffusion (extracellular to periplasm) (reversible)
   Sulfate [periplasm] -> Sulfate [extracellular space]
   Genes: ompN [b1377] or phoE [b0241] or ompF [b0929] or ompC [b2215]

131. Spermidine transport via diffusion (extracellular to periplasm)
   Spermidine [extracellular space] -> Spermidine [periplasm]
   Genes: ompF [b0929] or ompC [b2215] or phoE [b0241] or ompN [b1377]

132. Spermidine transport via diffusion (extracellular to periplasm) (reversible)
   Spermidine [periplasm] -> Spermidine [extracellular space]
   Genes: ompF [b0929] or ompC [b2215] or phoE [b0241] or ompN [b1377]

133. Succinate transport via diffusion (extracellular to periplasm)
   Succinate [extracellular space] -> Succinate [periplasm]
   Genes: ompN [b1377] or phoE [b0241] or ompF [b0929] or ompC [b2215]

134. Succinate transport via diffusion (extracellular to periplasm) (reversible)
   Succinate [periplasm] -> Succinate [extracellular space]
   Genes: ompN [b1377] or phoE [b0241] or ompF [b0929] or ompC [b2215]

135. Sucrose transport transport via diffusion (extracellular to periplasm)
   Sucrose C12H22O11 [extracellular space] -> Sucrose C12H22O11 [periplasm]
   Genes: ompN [b1377] or phoE [b0241] or ompF [b0929] or ompC [b2215]

136. Sucrose transport transport via diffusion (extracellular to periplasm) (reversible)
   Sucrose C12H22O11 [periplasm] -> Sucrose C12H22O11 [extracellular space]
   Genes: ompN [b1377] or phoE [b0241] or ompF [b0929] or ompC [b2215]

137. Tartrate transport via diffusion (extracellular to periplasm)
   L-tartrate [extracellular space] -> L-tartrate [periplasm]
   Genes: ompN [b1377] or phoE [b0241] or ompF [b0929] or ompC [b2215]

138. Tartrate transport via diffusion (extracellular to periplasm) (reversible)
   L-tartrate [periplasm] -> L-tartrate [extracellular space]
   Genes: ompN [b1377] or phoE [b0241] or ompF [b0929] or ompC [b2215]

139. Taurine transport via diffusion (extracellular to periplasm)
   Taurine C2H7NO3S [extracellular space] -> Taurine C2H7NO3S [periplasm]
   Genes: ompN [b1377] or phoE [b0241] or ompF [b0929] or ompC [b2215]

140. Taurine transport via diffusion (extracellular to periplasm) (reversible)
   Taurine C2H7NO3S [periplasm] -> Taurine C2H7NO3S [extracellular space]
   Genes: ompN [b1377] or phoE [b0241] or ompF [b0929] or ompC [b2215]

141. L-threonine transport via diffusion (extracellular to periplasm)
   L-Threonine [extracellular space] -> L-Threonine [periplasm]
   Genes: ompN [b1377] or phoE [b0241] or ompF [b0929] or ompC [b2215]

Subsystem: Transport, Outer Membrane Porin